Inositol phosphate metabolism in Streptococcus pneumoniae GA07914
Subsystem of AGORA2 Streptococcus pneumoniae GA07914, a genome-scale metabolic model of Streptococcus pneumoniae GA07914, version 2.01. It holds 3 reactions and 1 gene.

1. Myo-Inositol 1-Phosphatase, EC 3.1.3.25
   H2O + 1D-myo-inositol 1-phosphate(2-) => myo-inositol + phosphate  (cytosol)
   Genes: CN50_RS09200
   Rhea 27673; KEGG R01185; MetaNetX MNXR101570

2. Myo-Inositol 3-Phosphatase, EC 3.1.3.25
   H2O + 1D-myo-inositol 3-phosphate(2-) => myo-inositol + phosphate  (cytosol)
   Genes: CN50_RS09200
   Rhea 30742; KEGG R01187; MetaNetX MNXR101574

3. Myo-Inositol 4-Phosphatase, EC 3.1.3.25
   H2O + 1D-myo-inositol 4-phosphate(2-) => myo-inositol + phosphate  (cytosol)
   Genes: CN50_RS09200
   Rhea 30738; KEGG R01186; MetaNetX MNXR101579